# De Novo Triacylglycerol Biosynthesis TG(20:1(11Z)/14:1(9Z)/22:4(7Z,10Z,13Z,16Z)) (SMP0022685, PW023560)

Organism: Homo sapiens
Category: Metabolite Pathway / Metabolic

## Summary
A triglyceride (TG, triacylglycerol, TAG, or triacylglyceride) is an ester derived from glycerol and three fatty acids. Triglycerides are the main constituents of body fat in humans and other animals, as well as vegetable fat. They are also present in the blood to enable the bidirectional transference of adipose fat and blood glucose from the liver, and are a major component of human skin oils. (Wikipedia) De novo biosynthesis of triglycerides is also known as the phosphatidic acid pathway, and it is mainly associated with the liver and adipose tissue. All membrane-localized enzymes are coloured dark green in the image. First, dihydroxyacetone phosphate (or glycerone phosphate) from glycolysis is used by the cytosolic enzyme glycerol-3-phosphate dehydrogenase [NAD(+)] to synthesize sn-glycerol 3-phosphate. Second, the mitochondrial outer membrane enzyme glycerol-3-phosphate acyltransferase esterifies an acyl-group to the sn-1 position of sn-glycerol 3-phosphate to form 1-acyl-sn-glycerol 3-phosphate (lysophosphatidic acid or LPA). The next three steps are localized to the endoplasmic reticulum membrane. The enzyme 1-acyl-sn-glycerol-3-phosphate acyltransferase converts LPA into phosphatidic acid (1,2-diacyl-sn-glycerol 3-phosphate) by esterifying an acyl-group to the sn-2 position of the glycerol backbone. Next, magnesium-dependent phosphatidate phosphatase catalyzes the conversion of phosphatidic acid into diacylglycerol. Last, the enzyme diacylglycerol O-acyltransferase synthesizes triacylglycerol from diacylglycerol and a fatty acyl-CoA.

## Proteins
Glycerol-3-phosphate acyltransferase 1, mitochondrial (GPAM, Q9HCL2); Glycerol-3-phosphate dehydrogenase [NAD(+)], cytoplasmic (GPD1, P21695); 1-acyl-sn-glycerol-3-phosphate acyltransferase alpha (AGPAT1, Q99943); Diacylglycerol O-acyltransferase 1 (DGAT1, O75907); Phosphatidate phosphatase LPIN1 (LPIN1, Q14693)

## Metabolites
Adrenoyl-CoA; Coenzyme A; DG(20:1(11Z)/14:1(9Z)/0:0); Dihydroxyacetone phosphate; Glycerol 3-phosphate; Gondoyl-CoA; Hydrogen Ion; LPA(20:1(11Z)/0:0); Myristoleoyl-CoA; NAD; NADH; PA(20:1(11Z)/14:1(9Z)); Phosphate; TG(20:1(11Z)/14:1(9Z)/22:4(7Z,10Z,13Z,16Z)); Water

## Reactions
1. NADH + Dihydroxyacetone phosphate + Hydrogen Ion => NAD + Glycerol 3-phosphate; enzyme: Glycerol-3-phosphate dehydrogenase [NAD(+)], cytoplasmic (GPD1)
2. Gondoyl-CoA + Glycerol 3-phosphate => Coenzyme A + LPA(20:1(11Z)/0:0); enzyme: Glycerol-3-phosphate acyltransferase 1, mitochondrial (GPAM)
3. LPA(20:1(11Z)/0:0) + Myristoleoyl-CoA => Coenzyme A + PA(20:1(11Z)/14:1(9Z)); enzyme: 1-acyl-sn-glycerol-3-phosphate acyltransferase alpha (AGPAT1)
4. Water + PA(20:1(11Z)/14:1(9Z)) => Phosphate + DG(20:1(11Z)/14:1(9Z)/0:0); enzyme: Phosphatidate phosphatase LPIN1 (LPIN1)
5. Adrenoyl-CoA + DG(20:1(11Z)/14:1(9Z)/0:0) => Coenzyme A + TG(20:1(11Z)/14:1(9Z)/22:4(7Z,10Z,13Z,16Z)); enzyme: Diacylglycerol O-acyltransferase 1 (DGAT1)

## Linked pathways
Glycolysis via Dihydroxyacetone phosphate

## References
PMID 18238778, PMID 21873652, PMID 16214399, PMID 8944226, PMID 24549054, PMID 7772607, PMID 14702039, PMID 17974005